07_mko_biomass_model (xinlia/BuildGEM): TETRAHYDROBIOPTERIN METABOLISM
Organism: Methylomonas koyamae
3 reactions.
The model file names no subsystems; reactions are grouped by the subsystem or pathway that their identifiers have in BiGG, VMH, KEGG or MetaCyc, so a group may be only a fragment of its pathway.

- GTP + H2O + 4 H+ → Formamidopyrimidine nucleoside triphosphate in the cytosol. GTP 7,8-8,9-dihydrolase Folate biosynthesis EC:3.5.4.16, no gene assigned.
- 2,5-Diaminopyrimidine nucleoside triphosphate + 4 H+ → 2,5-Diamino-6-(5-triphosphoryl-3,4-trihydroxy-2-oxopentyl)- amino-4-oxopyrimidine in the cytosol. GTP 7,8-8,9-dihydrolase Folate biosynthesis EC:3.5.4.16, no gene assigned.
- 2-Amino-4-hydroxy-6-(erythro-1,2,3-trihydroxypropyl)dihydropteridine triphosphate + H2O + 4 H+ → 2,5-Diamino-6-(5-triphosphoryl-3,4-trihydroxy-2-oxopentyl)- amino-4-oxopyrimidine in the cytosol. 2-Amino-4-hydroxy-6-(erythro-1,2,3-trihydroxypropyl) dihydropteridine triphosphate 7,8-8,9-dihydrolase Folate biosynthesis EC:3.5.4.16, no gene assigned.